One subsystem of Leuconostoc mesenteroides strain LK-151 (Tjmoutinho/Lactobacillus), a genome-scale metabolic model of Leuconostoc mesenteroides: 10 reactions and 14 genes.
The model file names no subsystems; reactions are grouped by the subsystem or pathway that their identifiers have in BiGG, VMH, KEGG or MetaCyc, so a group may be only a fragment of its pathway.

1. alpha,alpha-Trehalose:orthophosphate beta-D-glucosyltransferase, EC 2.4.1.64
   Phosphate + TRHL <=> D-Glucose + beta-D-Glucose 1-phosphate  (cytosol)
   Genes: 1245__SBML_DOT0SBML_DOT__peg_._1099 or 1245__SBML_DOT0SBML_DOT__peg_._1218

2. Maltose:phosphate 1-beta-D-glucosyltransferase, EC 2.4.1.8
   Phosphate + Maltose <=> D-Glucose + beta-D-Glucose 1-phosphate  (cytosol)
   Genes: 1245__SBML_DOT0SBML_DOT__peg_._1099 or 1245__SBML_DOT0SBML_DOT__peg_._1218

3. alpha,alpha-Trehalose-6-phosphate phosphoglucohydrolase, EC 3.2.1.122, 3.2.1.93
   H2O + Trehalose 6-phosphate <=> D-Glucose + D-glucose-6-phosphate  (cytosol)
   Genes: 1245__SBML_DOT0SBML_DOT__peg_._702

4. Maltodextrin glucosidase (maltotriose), EC 2.4.1.8, 3.2.1.20
   H2O + Amylotriose <=> D-Glucose + Maltose  (cytosol)
   Genes: 1245__SBML_DOT0SBML_DOT__peg_._1030 or 1245__SBML_DOT0SBML_DOT__peg_._1102 or 1245__SBML_DOT0SBML_DOT__peg_._1104 or 1245__SBML_DOT0SBML_DOT__peg_._1114

5. Dextrin 6-alpha-D-glucanohydrolase, EC 3.2.1.33
   H2O + Starch <=> D-Glucose + Amylose  (cytosol)
   Genes: 1245__SBML_DOT0SBML_DOT__peg_._1052

6. maltose glucohydrolase, EC 3.2.1.20
   H2O + Maltose => 2 D-Glucose  (cytosol)
   Genes: 1245__SBML_DOT0SBML_DOT__peg_._1030 or 1245__SBML_DOT0SBML_DOT__peg_._1102 or 1245__SBML_DOT0SBML_DOT__peg_._1104 or 1245__SBML_DOT0SBML_DOT__peg_._1114

7. beta-D-Glucose 1-phosphate 1,6-phosphomutase, EC 5.4.2.6
   beta-D-Glucose 1-phosphate <=> beta-D-Glucose 6-phosphate  (cytosol)
   Genes: (1245__SBML_DOT0SBML_DOT__peg_._1100 or 1245__SBML_DOT0SBML_DOT__peg_._1220) or (1245__SBML_DOT0SBML_DOT__peg_._1100 or 1245__SBML_DOT0SBML_DOT__peg_._1220)

8. cellobiose glucohydrolase, EC 3.2.1.21
   H2O + CELB => 2 beta-D-Glucose  (cytosol)
   Genes: 1245__SBML_DOT0SBML_DOT__peg_._1079 or 1245__SBML_DOT0SBML_DOT__peg_._1107 or 1245__SBML_DOT0SBML_DOT__peg_._1154

9. cellobiose glucohydrolase, EC 3.2.1.21, 3.2.1.74
   H2O + CELB => 2 D-Glucose  (cytosol)
   Genes: 1245__SBML_DOT0SBML_DOT__peg_._1079 or 1245__SBML_DOT0SBML_DOT__peg_._1107 or 1245__SBML_DOT0SBML_DOT__peg_._1154

10. sucrose:phosphate alpha-D-glucosyltransferase, EC 2.4.1.7
   Phosphate + Sucrose <=> D-Fructose + Glucose-1-phosphate  (cytosol)
   Genes: 1245__SBML_DOT0SBML_DOT__peg_._579

Genes: 1245__SBML_DOT0SBML_DOT__peg_._1030, 1245__SBML_DOT0SBML_DOT__peg_._1102, 1245__SBML_DOT0SBML_DOT__peg_._1104, 1245__SBML_DOT0SBML_DOT__peg_._1114, 1245__SBML_DOT0SBML_DOT__peg_._1099, 1245__SBML_DOT0SBML_DOT__peg_._1218, 1245__SBML_DOT0SBML_DOT__peg_._1079, 1245__SBML_DOT0SBML_DOT__peg_._1107, 1245__SBML_DOT0SBML_DOT__peg_._1154, 1245__SBML_DOT0SBML_DOT__peg_._1100, 1245__SBML_DOT0SBML_DOT__peg_._1220, 1245__SBML_DOT0SBML_DOT__peg_._702, 1245__SBML_DOT0SBML_DOT__peg_._1052, 1245__SBML_DOT0SBML_DOT__peg_._579

Subsystem: Starch and sucrose metabolism